Pentose phosphate pathway in an organism or community that the file does not name
Subsystem of TBhypo3219_SEED_model (celawson87/reverseEcology), a genome-scale metabolic model of an organism or community that the file does not name. It holds 7 reactions and 6 genes.
The model file names no subsystems; reactions are grouped by the subsystem or pathway that their identifiers have in BiGG, VMH, KEGG or MetaCyc, so a group may be only a fragment of its pathway.

1. ATP:D-ribose 5-phosphotransferase, EC 2.7.1.15
   D-Ribose + ATP <=> ADP + ribose-5-phosphate  (cytosol_0)
   Genes: kb|g.261656.CDS.963

2. Sedoheptulose-7-phosphate:D-glyceraldehyde-3-phosphate, EC 2.2.1.1
   Sedoheptulose7-phosphate + Glyceraldehyde3-phosphate <=> D-Xylulose5-phosphate + ribose-5-phosphate  (cytosol_0)
   Genes: kb|g.261656.CDS.616

3. ATP:D-ribose-5-phosphate pyrophosphotransferase, EC 2.7.6.1
   ATP + ribose-5-phosphate <=> AMP + PRPP  (cytosol_0)
   Genes: kb|g.261656.CDS.551

4. D-Ribose-5-phosphate ketol-isomerase, EC 5.3.1.6
   ribose-5-phosphate <=> D-Ribulose5-phosphate  (cytosol_0)
   Genes: kb|g.261656.CDS.291

5. Deoxyribokinase, EC 2.7.1.15
   deoxyribose-5-phosphate + ADP <=> ATP + Thyminose  (cytosol_0)
   Genes: kb|g.261656.CDS.963

6. 2-Deoxy-D-ribose-5-phosphate acetaldehyde-lyase, EC 4.1.2.4
   deoxyribose-5-phosphate <=> Glyceraldehyde3-phosphate + Acetaldehyde  (cytosol_0)
   Genes: kb|g.261656.CDS.12

7. Sedoheptulose-7-phosphate:D-glyceraldehyde-3-phosphate, EC 2.2.1.2
   Sedoheptulose7-phosphate + Glyceraldehyde3-phosphate <=> D-Erythrose4-phosphate + D-fructose-6-phosphate  (cytosol_0)
   Genes: kb|g.261656.CDS.617

Genes: kb|g.261656.CDS.616, kb|g.261656.CDS.617, kb|g.261656.CDS.963, kb|g.261656.CDS.551, kb|g.261656.CDS.291, kb|g.261656.CDS.12